One subsystem of Brevibacillus_laterosporus_GI-9_SEED_model (opencobra/COBRA.papers), a genome-scale metabolic model of Brevibacillus laterosporus: 7 reactions and 5 genes.
The model file names no subsystems; reactions are grouped by the subsystem or pathway that their identifiers have in BiGG, VMH, KEGG or MetaCyc, so a group may be only a fragment of its pathway.

- H2O + N-acetyl-LL-2,6-diaminopimelate ⇌ Acetate + LL-2,6-Diaminopimelate in the cytosol_0. N6-Acetyl-LL-2,6-diaminoheptanedioate amidohydrolase (EC 3.5.1.47), encoded by BLGI_RS20850.
- LL-2,6-Diaminopimelate ⇌ meso-2,6-Diaminopimelate in the cytosol_0. LL-2,6-Diaminoheptanedioate 2-epimerase (EC 5.1.1.7), encoded by BLGI_RS22540.
- ATP + meso-2,6-Diaminopimelate + UDP-N-acetylmuramoyl-L-alanyl-D-glutamate → ADP + Phosphate + H+ + UDP-N-acetylmuramoyl-L-alanyl-D-gamma-glutamyl-meso-2-6-diaminopimelate in the cytosol_0. UDP N acetylmuramoyl L alanyl D glutamate L meso 2 6 diaminoheptanedioate gamma ligase ADP forming (EC 6.3.2.13), encoded by BLGI_RS11930.
- Ala-Ala + UDP-N-acetylmuramoyl-L-alanyl-D-gamma-glutamyl-meso-2-6-diaminopimelate + ATP → UDP-N-acetylmuramoyl-L-alanyl-D-glutamyl-6-carboxy-L-lysyl-D-alanyl- D-alanine + H+ + ADP + Phosphate in the cytosol_0. UDP N acetylmuramoyl L alanyl D glutamyl meso 2 6 diaminoheptanedioate D alanyl D alanine ligaseADP forming (EC 6.3.2.10, 6.3.2.15), encoded by unknown gene.
- H+ + meso-2,6-Diaminopimelate ⇌ CO2 + L-Lysine in the cytosol_0. meso 2 6 diaminoheptanedioate carboxy lyase L lysine forming (EC 4.1.1.20), encoded by BLGI_RS18330.
- L-2-Amino-6-oxopimelate → H2O + H+ + tetrahydrodipicolinate in the cytosol_0. rxn03012 (EC 3.5.99.-), encoded by unknown gene.
- H2O + Acetyl-CoA + tetrahydrodipicolinate ⇌ CoA + L-2-Acetamido-6-oxopimelate in the cytosol_0. Acetyl-CoA:L-2,3,4,5-tetrahydrodipicolinate N2-acetyltransferase (EC 2.3.1.89), encoded by BLGI_RS20860.

Genes: BLGI_RS20860, BLGI_RS22540, BLGI_RS20850, BLGI_RS11930, BLGI_RS18330

Subsystem: Lysine biosynthesis